Carnitine shuttle (mitochondrial) in Homo sapiens (part 1 of 2)
Subsystem of MCF7_ecModel (SysBioChalmers/EnzymeConstrained_humanModels), a genome-scale metabolic model of Homo sapiens. It holds 213 reactions and 5 genes.

1. HMR_0160
   L-carnitine [cytosol] + O-butanoylcarnitine [mitochondria] -> L-carnitine [mitochondria] + O-butanoylcarnitine [cytosol]
   Genes: SLC25A20

2. HMR_0162
   L-carnitine [mitochondria] + L-octanoylcarnitine [cytosol] -> L-carnitine [cytosol] + L-octanoylcarnitine [mitochondria]
   Genes: SLC25A20

3. HMR_2596
   L-carnitine [cytosol] + O-propanoylcarnitine [mitochondria] -> L-carnitine [mitochondria] + O-propanoylcarnitine [cytosol]
   Genes: SLC25A20 or SLC25A29

4. HMR_2592
   L-carnitine [mitochondria] + O-acetylcarnitine [cytosol] -> L-carnitine [cytosol] + O-acetylcarnitine [mitochondria]
   Genes: SLC25A20 or SLC25A29

5. HMR 2603 (HMR_2603)
   dodecanoylcarnitine [mitochondria] + L-carnitine [cytosol] -> dodecanoylcarnitine [cytosol] + L-carnitine [mitochondria]
   Genes: SLC25A20 or SLC25A29 or SLC22A4

6. (reversible) (HMR_2603_REV)
   dodecanoylcarnitine [cytosol] + L-carnitine [mitochondria] -> dodecanoylcarnitine [mitochondria] + L-carnitine [cytosol]
   Genes: SLC25A20 or SLC25A29 or SLC22A4

7. (No1) (HMR_2604No1)
   CoA [mitochondria] + dodecanoylcarnitine [mitochondria] + 0.00574384 prot_P23786 [extracellular] -> lauroyl-CoA [mitochondria] + L-carnitine [mitochondria]
   Genes: CPT2

8. (reversible) (No1) (HMR_2604_REVNo1)
   lauroyl-CoA [mitochondria] + L-carnitine [mitochondria] + 0.00574384 prot_P23786 [extracellular] -> CoA [mitochondria] + dodecanoylcarnitine [mitochondria]
   Genes: CPT2

9. HMR_2600
   L-carnitine [mitochondria] + malonyl-carnitin [cytosol] -> L-carnitine [cytosol] + malonyl-carnitin [mitochondria]
   Genes: SLC25A20 or SLC25A29 or SLC22A4

10. HMR_2606
   L-carnitine [cytosol] + tridecanoylcarnitine [mitochondria] -> L-carnitine [mitochondria] + tridecanoylcarnitine [cytosol]
   Genes: SLC25A20 or SLC25A29 or SLC22A4

11. HMR 2667 (HMR_2667)
   (9E)-octadecenoylcarnitine [cytosol] + L-carnitine [mitochondria] -> (9E)-octadecenoylcarnitine [mitochondria] + L-carnitine [cytosol]
   Genes: SLC25A20 or SLC25A29 or SLC22A4

12. (reversible) (HMR_2667_REV)
   (9E)-octadecenoylcarnitine [mitochondria] + L-carnitine [cytosol] -> (9E)-octadecenoylcarnitine [cytosol] + L-carnitine [mitochondria]
   Genes: SLC25A20 or SLC25A29 or SLC22A4

13. HMR 2673 (HMR_2673)
   (6Z,9Z)-octadecadienoylcarnitine [cytosol] + L-carnitine [mitochondria] -> (6Z,9Z)-octadecadienoylcarnitine [mitochondria] + L-carnitine [cytosol]
   Genes: SLC25A20 or SLC25A29 or SLC22A4

14. (reversible) (HMR_2673_REV)
   (6Z,9Z)-octadecadienoylcarnitine [mitochondria] + L-carnitine [cytosol] -> (6Z,9Z)-octadecadienoylcarnitine [cytosol] + L-carnitine [mitochondria]
   Genes: SLC25A20 or SLC25A29 or SLC22A4

15. HMR 2691 (HMR_2691)
   (8Z,11Z)-eicosadienoylcarnitine [cytosol] + L-carnitine [mitochondria] -> (8Z,11Z)-eicosadienoylcarnitine [mitochondria] + L-carnitine [cytosol]
   Genes: SLC25A20 or SLC25A29 or SLC22A4

16. (reversible) (HMR_2691_REV)
   (8Z,11Z)-eicosadienoylcarnitine [mitochondria] + L-carnitine [cytosol] -> (8Z,11Z)-eicosadienoylcarnitine [cytosol] + L-carnitine [mitochondria]
   Genes: SLC25A20 or SLC25A29 or SLC22A4

17. HMR 2695 (HMR_2695)
   (5Z,8Z,11Z)-eicosatrienoylcarnitine [cytosol] + L-carnitine [mitochondria] -> (5Z,8Z,11Z)-eicosatrienoylcarnitine [mitochondria] + L-carnitine [cytosol]
   Genes: SLC25A20 or SLC25A29 or SLC22A4

18. (reversible) (HMR_2695_REV)
   (5Z,8Z,11Z)-eicosatrienoylcarnitine [mitochondria] + L-carnitine [cytosol] -> (5Z,8Z,11Z)-eicosatrienoylcarnitine [cytosol] + L-carnitine [mitochondria]
   Genes: SLC25A20 or SLC25A29 or SLC22A4

19. HMR 2715 (HMR_2715)
   (6Z,9Z,12Z,15Z)-octadecatetraenoylcarnitine [cytosol] + L-carnitine [mitochondria] -> (6Z,9Z,12Z,15Z)-octadecatetraenoylcarnitine [mitochondria] + L-carnitine [cytosol]
   Genes: SLC25A20 or SLC25A29 or SLC22A4

20. (reversible) (HMR_2715_REV)
   (6Z,9Z,12Z,15Z)-octadecatetraenoylcarnitine [mitochondria] + L-carnitine [cytosol] -> (6Z,9Z,12Z,15Z)-octadecatetraenoylcarnitine [cytosol] + L-carnitine [mitochondria]
   Genes: SLC25A20 or SLC25A29 or SLC22A4

21. HMR 2718 (HMR_2718)
   (8Z,11Z,14Z,17Z)-eicosatetraenoylcarnitine [cytosol] + L-carnitine [mitochondria] -> (8Z,11Z,14Z,17Z)-eicosatetraenoylcarnitine [mitochondria] + L-carnitine [cytosol]
   Genes: SLC25A20 or SLC25A29 or SLC22A4

22. (reversible) (HMR_2718_REV)
   (8Z,11Z,14Z,17Z)-eicosatetraenoylcarnitine [mitochondria] + L-carnitine [cytosol] -> (8Z,11Z,14Z,17Z)-eicosatetraenoylcarnitine [cytosol] + L-carnitine [mitochondria]
   Genes: SLC25A20 or SLC25A29 or SLC22A4

23. HMR 2722 (HMR_2722)
   (5Z,8Z,11Z,14Z,17Z)-eicosapentaenoylcarnitine [cytosol] + L-carnitine [mitochondria] -> (5Z,8Z,11Z,14Z,17Z)-eicosapentaenoylcarnitine [mitochondria] + L-carnitine [cytosol]
   Genes: SLC25A20 or SLC25A29 or SLC22A4

24. (reversible) (HMR_2722_REV)
   (5Z,8Z,11Z,14Z,17Z)-eicosapentaenoylcarnitine [mitochondria] + L-carnitine [cytosol] -> (5Z,8Z,11Z,14Z,17Z)-eicosapentaenoylcarnitine [cytosol] + L-carnitine [mitochondria]
   Genes: SLC25A20 or SLC25A29 or SLC22A4

25. HMR 2727 (HMR_2727)
   (7Z,10Z,13Z,16Z,19Z)-docosapentaenoylcarnitine [cytosol] + L-carnitine [mitochondria] -> (7Z,10Z,13Z,16Z,19Z)-docosapentaenoylcarnitine [mitochondria] + L-carnitine [cytosol]
   Genes: SLC25A20 or SLC25A29 or SLC22A4

26. (reversible) (HMR_2727_REV)
   (7Z,10Z,13Z,16Z,19Z)-docosapentaenoylcarnitine [mitochondria] + L-carnitine [cytosol] -> (7Z,10Z,13Z,16Z,19Z)-docosapentaenoylcarnitine [cytosol] + L-carnitine [mitochondria]
   Genes: SLC25A20 or SLC25A29 or SLC22A4

27. HMR 2734 (HMR_2734)
   (11Z,14Z,17Z)-eicosatrienoylcarnitine [cytosol] + L-carnitine [mitochondria] -> (11Z,14Z,17Z)-eicosatrienoylcarnitine [mitochondria] + L-carnitine [cytosol]
   Genes: SLC25A20 or SLC25A29 or SLC22A4

28. (reversible) (HMR_2734_REV)
   (11Z,14Z,17Z)-eicosatrienoylcarnitine [mitochondria] + L-carnitine [cytosol] -> (11Z,14Z,17Z)-eicosatrienoylcarnitine [cytosol] + L-carnitine [mitochondria]
   Genes: SLC25A20 or SLC25A29 or SLC22A4

29. HMR 2737 (HMR_2737)
   13,16,19-docosatrienoylcarnitine [cytosol] + L-carnitine [mitochondria] -> 13,16,19-docosatrienoylcarnitine [mitochondria] + L-carnitine [cytosol]
   Genes: SLC25A20 or SLC25A29 or SLC22A4

30. (reversible) (HMR_2737_REV)
   13,16,19-docosatrienoylcarnitine [mitochondria] + L-carnitine [cytosol] -> 13,16,19-docosatrienoylcarnitine [cytosol] + L-carnitine [mitochondria]
   Genes: SLC25A20 or SLC25A29 or SLC22A4

31. HMR 2740 (HMR_2740)
   10,13,16,19-docosatetraenoylcarnitine [cytosol] + L-carnitine [mitochondria] -> 10,13,16,19-docosatetraenoylcarnitine [mitochondria] + L-carnitine [cytosol]
   Genes: SLC25A20 or SLC25A29 or SLC22A4

32. (reversible) (HMR_2740_REV)
   10,13,16,19-docosatetraenoylcarnitine [mitochondria] + L-carnitine [cytosol] -> 10,13,16,19-docosatetraenoylcarnitine [cytosol] + L-carnitine [mitochondria]
   Genes: SLC25A20 or SLC25A29 or SLC22A4

33. HMR 2764 (HMR_2764)
   (4Z,7Z,10Z,13Z,16Z)-docosapentaenoylcarnitine [cytosol] + L-carnitine [mitochondria] -> (4Z,7Z,10Z,13Z,16Z)-docosapentaenoylcarnitine [mitochondria] + L-carnitine [cytosol]
   Genes: SLC25A20 or SLC25A29 or SLC22A4

34. (reversible) (HMR_2764_REV)
   (4Z,7Z,10Z,13Z,16Z)-docosapentaenoylcarnitine [mitochondria] + L-carnitine [cytosol] -> (4Z,7Z,10Z,13Z,16Z)-docosapentaenoylcarnitine [cytosol] + L-carnitine [mitochondria]
   Genes: SLC25A20 or SLC25A29 or SLC22A4

35. HMR 2772 (HMR_2772)
   (13Z,16Z)-docosadienoylcarnitine [cytosol] + L-carnitine [mitochondria] -> (13Z,16Z)-docosadienoylcarnitine [mitochondria] + L-carnitine [cytosol]
   Genes: SLC25A20 or SLC25A29 or SLC22A4

36. (reversible) (HMR_2772_REV)
   (13Z,16Z)-docosadienoylcarnitine [mitochondria] + L-carnitine [cytosol] -> (13Z,16Z)-docosadienoylcarnitine [cytosol] + L-carnitine [mitochondria]
   Genes: SLC25A20 or SLC25A29 or SLC22A4

37. HMR 2775 (HMR_2775)
   10,13,16-docosatrienoylcarnitine [cytosol] + L-carnitine [mitochondria] -> 10,13,16-docosatrienoylcarnitine [mitochondria] + L-carnitine [cytosol]
   Genes: SLC25A20 or SLC25A29 or SLC22A4

38. (reversible) (HMR_2775_REV)
   10,13,16-docosatrienoylcarnitine [mitochondria] + L-carnitine [cytosol] -> 10,13,16-docosatrienoylcarnitine [cytosol] + L-carnitine [mitochondria]
   Genes: SLC25A20 or SLC25A29 or SLC22A4

39. (reversible) (HMR_0160_REV)
   L-carnitine [mitochondria] + O-butanoylcarnitine [cytosol] -> L-carnitine [cytosol] + O-butanoylcarnitine [mitochondria]
   Genes: SLC25A20

40. HMR 2609 (HMR_2609)
   L-carnitine [cytosol] + tetradecanoylcarnitine [mitochondria] -> L-carnitine [mitochondria] + tetradecanoylcarnitine [cytosol]
   Genes: SLC25A20 or SLC25A29 or SLC22A4

41. (reversible) (HMR_2596_REV)
   L-carnitine [mitochondria] + O-propanoylcarnitine [cytosol] -> L-carnitine [cytosol] + O-propanoylcarnitine [mitochondria]
   Genes: SLC25A20 or SLC25A29

42. HMR_2612
   L-carnitine [cytosol] + tetradecenoylcarnitine(5) [mitochondria] -> L-carnitine [mitochondria] + tetradecenoylcarnitine(5) [cytosol]
   Genes: SLC25A20 or SLC25A29 or SLC22A4

43. (reversible) (HMR_2606_REV)
   L-carnitine [mitochondria] + tridecanoylcarnitine [cytosol] -> L-carnitine [cytosol] + tridecanoylcarnitine [mitochondria]
   Genes: SLC25A20 or SLC25A29 or SLC22A4

44. HMR_2616
   L-carnitine [cytosol] + tetradecenoylcarnitine(7) [mitochondria] -> L-carnitine [mitochondria] + tetradecenoylcarnitine(7) [cytosol]
   Genes: SLC25A20 or SLC25A29 or SLC22A4

45. (reversible) (HMR_2609_REV)
   L-carnitine [mitochondria] + tetradecanoylcarnitine [cytosol] -> L-carnitine [cytosol] + tetradecanoylcarnitine [mitochondria]
   Genes: SLC25A20 or SLC25A29 or SLC22A4

46. HMR 2621 (HMR_2621)
   L-carnitine [cytosol] + tetradecenoylcarnitine(9) [mitochondria] -> L-carnitine [mitochondria] + tetradecenoylcarnitine(9) [cytosol]
   Genes: SLC25A20 or SLC25A29 or SLC22A4

47. (reversible) (HMR_2612_REV)
   L-carnitine [mitochondria] + tetradecenoylcarnitine(5) [cytosol] -> L-carnitine [cytosol] + tetradecenoylcarnitine(5) [mitochondria]
   Genes: SLC25A20 or SLC25A29 or SLC22A4

48. HMR 2624 (HMR_2624)
   L-carnitine [cytosol] + pentadecanoylcarnitine [mitochondria] -> L-carnitine [mitochondria] + pentadecanoylcarnitine [cytosol]
   Genes: SLC25A20 or SLC25A29 or SLC22A4

49. (reversible) (HMR_2616_REV)
   L-carnitine [mitochondria] + tetradecenoylcarnitine(7) [cytosol] -> L-carnitine [cytosol] + tetradecenoylcarnitine(7) [mitochondria]
   Genes: SLC25A20 or SLC25A29 or SLC22A4

50. HMR_2629
   L-carnitine [cytosol] + L-palmitoylcarnitine [mitochondria] -> L-carnitine [mitochondria] + L-palmitoylcarnitine [cytosol]
   Genes: SLC25A20 or SLC25A29 or SLC22A4

51. (reversible) (HMR_2621_REV)
   L-carnitine [mitochondria] + tetradecenoylcarnitine(9) [cytosol] -> L-carnitine [cytosol] + tetradecenoylcarnitine(9) [mitochondria]
   Genes: SLC25A20 or SLC25A29 or SLC22A4

52. HMR 2634 (HMR_2634)
   hexadecenoylcarnitine(9) [mitochondria] + L-carnitine [cytosol] -> hexadecenoylcarnitine(9) [cytosol] + L-carnitine [mitochondria]
   Genes: SLC25A20 or SLC25A29 or SLC22A4

53. (reversible) (HMR_2634_REV)
   hexadecenoylcarnitine(9) [cytosol] + L-carnitine [mitochondria] -> hexadecenoylcarnitine(9) [mitochondria] + L-carnitine [cytosol]
   Genes: SLC25A20 or SLC25A29 or SLC22A4

54. (reversible) (No1) (HMR_2635_REVNo1)
   CoA [mitochondria] + hexadecenoylcarnitine(9) [mitochondria] + 0.00574384 prot_P23786 [extracellular] -> 7-hexadecenoyl-CoA [mitochondria] + L-carnitine [mitochondria]
   Genes: CPT2

55. (No1) (HMR_2635No1)
   7-hexadecenoyl-CoA [mitochondria] + L-carnitine [mitochondria] + 0.00574384 prot_P23786 [extracellular] -> CoA [mitochondria] + hexadecenoylcarnitine(9) [mitochondria]
   Genes: CPT2

56. (reversible) (HMR_2624_REV)
   L-carnitine [mitochondria] + pentadecanoylcarnitine [cytosol] -> L-carnitine [cytosol] + pentadecanoylcarnitine [mitochondria]
   Genes: SLC25A20 or SLC25A29 or SLC22A4

57. HMR_2638
   L-carnitine [cytosol] + palmitoleoyl-carnitine [mitochondria] -> L-carnitine [mitochondria] + palmitoleoyl-carnitine [cytosol]
   Genes: SLC25A20 or SLC25A29 or SLC22A4

58. (reversible) (HMR_2629_REV)
   L-carnitine [mitochondria] + L-palmitoylcarnitine [cytosol] -> L-carnitine [cytosol] + L-palmitoylcarnitine [mitochondria]
   Genes: SLC25A20 or SLC25A29 or SLC22A4

59. HMR 2644 (HMR_2644)
   heptadecanoylcarnitine [mitochondria] + L-carnitine [cytosol] -> heptadecanoylcarnitine [cytosol] + L-carnitine [mitochondria]
   Genes: SLC25A20 or SLC25A29 or SLC22A4

60. (reversible) (HMR_2644_REV)
   heptadecanoylcarnitine [cytosol] + L-carnitine [mitochondria] -> heptadecanoylcarnitine [mitochondria] + L-carnitine [cytosol]
   Genes: SLC25A20 or SLC25A29 or SLC22A4

61. (No1) (HMR_2646No1)
   CoA [mitochondria] + heptadecanoylcarnitine [mitochondria] + 0.00574384 prot_P23786 [extracellular] -> heptadecanoyl-CoA [mitochondria] + L-carnitine [mitochondria]
   Genes: CPT2

62. (reversible) (No1) (HMR_2646_REVNo1)
   heptadecanoyl-CoA [mitochondria] + L-carnitine [mitochondria] + 0.00574384 prot_P23786 [extracellular] -> CoA [mitochondria] + heptadecanoylcarnitine [mitochondria]
   Genes: CPT2

63. (reversible) (HMR_2638_REV)
   L-carnitine [mitochondria] + palmitoleoyl-carnitine [cytosol] -> L-carnitine [cytosol] + palmitoleoyl-carnitine [mitochondria]
   Genes: SLC25A20 or SLC25A29 or SLC22A4

64. HMR 2649 (HMR_2649)
   heptadecenoylcarnitine(7) [mitochondria] + L-carnitine [cytosol] -> heptadecenoylcarnitine(7) [cytosol] + L-carnitine [mitochondria]
   Genes: SLC25A20 or SLC25A29 or SLC22A4

65. (reversible) (HMR_2649_REV)
   heptadecenoylcarnitine(7) [cytosol] + L-carnitine [mitochondria] -> heptadecenoylcarnitine(7) [mitochondria] + L-carnitine [cytosol]
   Genes: SLC25A20 or SLC25A29 or SLC22A4

66. (reversible) (No1) (HMR_2650_REVNo1)
   CoA [mitochondria] + heptadecenoylcarnitine(7) [mitochondria] + 0.00574384 prot_P23786 [extracellular] -> (10Z)-heptadecenoyl-CoA [mitochondria] + L-carnitine [mitochondria]
   Genes: CPT2

67. (No1) (HMR_2650No1)
   (10Z)-heptadecenoyl-CoA [mitochondria] + L-carnitine [mitochondria] + 0.00574384 prot_P23786 [extracellular] -> CoA [mitochondria] + heptadecenoylcarnitine(7) [mitochondria]
   Genes: CPT2

68. (reversible) (HMR_2652_REV)
   heptadecenoylcarnitine(8) [cytosol] + L-carnitine [mitochondria] -> heptadecenoylcarnitine(8) [mitochondria] + L-carnitine [cytosol]
   Genes: SLC25A20 or SLC25A29 or SLC22A4

69. HMR 2652 (HMR_2652)
   heptadecenoylcarnitine(8) [mitochondria] + L-carnitine [cytosol] -> heptadecenoylcarnitine(8) [cytosol] + L-carnitine [mitochondria]
   Genes: SLC25A20 or SLC25A29 or SLC22A4

70. (reversible) (HMR_2655_REV)
   L-carnitine [mitochondria] + stearoylcarnitine [cytosol] -> L-carnitine [cytosol] + stearoylcarnitine [mitochondria]
   Genes: SLC25A20 or SLC25A29 or SLC22A4

71. HMR_2655
   L-carnitine [cytosol] + stearoylcarnitine [mitochondria] -> L-carnitine [mitochondria] + stearoylcarnitine [cytosol]
   Genes: SLC25A20 or SLC25A29 or SLC22A4

72. (reversible) (HMR_2658_REV)
   L-carnitine [mitochondria] + octadecenoylcarnitine(5) [cytosol] -> L-carnitine [cytosol] + octadecenoylcarnitine(5) [mitochondria]
   Genes: SLC25A20 or SLC25A29 or SLC22A4

73. HMR_2658
   L-carnitine [cytosol] + octadecenoylcarnitine(5) [mitochondria] -> L-carnitine [mitochondria] + octadecenoylcarnitine(5) [cytosol]
   Genes: SLC25A20 or SLC25A29 or SLC22A4

74. (reversible) (HMR_2661_REV)
   L-carnitine [mitochondria] + octadecenoylcarnitine(7) [cytosol] -> L-carnitine [cytosol] + octadecenoylcarnitine(7) [mitochondria]
   Genes: SLC25A20 or SLC25A29 or SLC22A4

75. HMR 2661 (HMR_2661)
   L-carnitine [cytosol] + octadecenoylcarnitine(7) [mitochondria] -> L-carnitine [mitochondria] + octadecenoylcarnitine(7) [cytosol]
   Genes: SLC25A20 or SLC25A29 or SLC22A4

76. (reversible) (HMR_2664_REV)
   L-carnitine [mitochondria] + L-oleoylcarnitine [cytosol] -> L-carnitine [cytosol] + L-oleoylcarnitine [mitochondria]
   Genes: SLC25A20 or SLC25A29 or SLC22A4

77. HMR_2664
   L-carnitine [cytosol] + L-oleoylcarnitine [mitochondria] -> L-carnitine [mitochondria] + L-oleoylcarnitine [cytosol]
   Genes: SLC25A20 or SLC25A29 or SLC22A4

78. (reversible) (HMR_2670_REV)
   L-carnitine [mitochondria] + octadecenoylcarnitine(11) [cytosol] -> L-carnitine [cytosol] + octadecenoylcarnitine(11) [mitochondria]
   Genes: SLC25A20 or SLC25A29 or SLC22A4

79. HMR 2670 (HMR_2670)
   L-carnitine [cytosol] + octadecenoylcarnitine(11) [mitochondria] -> L-carnitine [mitochondria] + octadecenoylcarnitine(11) [cytosol]
   Genes: SLC25A20 or SLC25A29 or SLC22A4

80. (reversible) (HMR_2676_REV)
   L-carnitine [mitochondria] + nonadecanoylcarnitine [cytosol] -> L-carnitine [cytosol] + nonadecanoylcarnitine [mitochondria]
   Genes: SLC25A20 or SLC25A29 or SLC22A4

81. HMR 2676 (HMR_2676)
   L-carnitine [cytosol] + nonadecanoylcarnitine [mitochondria] -> L-carnitine [mitochondria] + nonadecanoylcarnitine [cytosol]
   Genes: SLC25A20 or SLC25A29 or SLC22A4

82. (reversible) (HMR_2679_REV)
   eicosanoylcarnitine [cytosol] + L-carnitine [mitochondria] -> eicosanoylcarnitine [mitochondria] + L-carnitine [cytosol]
   Genes: SLC25A20 or SLC25A29 or SLC22A4

83. HMR 2679 (HMR_2679)
   eicosanoylcarnitine [mitochondria] + L-carnitine [cytosol] -> eicosanoylcarnitine [cytosol] + L-carnitine [mitochondria]
   Genes: SLC25A20 or SLC25A29 or SLC22A4

84. (reversible) (HMR_2682_REV)
   eicosenoylcarnitine(7) [cytosol] + L-carnitine [mitochondria] -> eicosenoylcarnitine(7) [mitochondria] + L-carnitine [cytosol]
   Genes: SLC25A20 or SLC25A29 or SLC22A4

85. HMR 2682 (HMR_2682)
   eicosenoylcarnitine(7) [mitochondria] + L-carnitine [cytosol] -> eicosenoylcarnitine(7) [cytosol] + L-carnitine [mitochondria]
   Genes: SLC25A20 or SLC25A29 or SLC22A4

86. (reversible) (HMR_2685_REV)
   eicosenoylcarnitine(9) [cytosol] + L-carnitine [mitochondria] -> eicosenoylcarnitine(9) [mitochondria] + L-carnitine [cytosol]
   Genes: SLC25A20 or SLC25A29 or SLC22A4

87. HMR 2685 (HMR_2685)
   eicosenoylcarnitine(9) [mitochondria] + L-carnitine [cytosol] -> eicosenoylcarnitine(9) [cytosol] + L-carnitine [mitochondria]
   Genes: SLC25A20 or SLC25A29 or SLC22A4

88. (reversible) (HMR_2688_REV)
   eicosenoylcarnitine(11) [cytosol] + L-carnitine [mitochondria] -> eicosenoylcarnitine(11) [mitochondria] + L-carnitine [cytosol]
   Genes: SLC25A20 or SLC25A29 or SLC22A4

89. HMR 2688 (HMR_2688)
   eicosenoylcarnitine(11) [mitochondria] + L-carnitine [cytosol] -> eicosenoylcarnitine(11) [cytosol] + L-carnitine [mitochondria]
   Genes: SLC25A20 or SLC25A29 or SLC22A4

90. (reversible) (HMR_2700_REV)
   heneicosanoylcarnitine [cytosol] + L-carnitine [mitochondria] -> heneicosanoylcarnitine [mitochondria] + L-carnitine [cytosol]
   Genes: SLC25A20 or SLC25A29 or SLC22A4

91. HMR 2700 (HMR_2700)
   heneicosanoylcarnitine [mitochondria] + L-carnitine [cytosol] -> heneicosanoylcarnitine [cytosol] + L-carnitine [mitochondria]
   Genes: SLC25A20 or SLC25A29 or SLC22A4

92. (reversible) (HMR_2703_REV)
   docosanoylcarnitine [cytosol] + L-carnitine [mitochondria] -> docosanoylcarnitine [mitochondria] + L-carnitine [cytosol]
   Genes: SLC25A20 or SLC25A29 or SLC22A4

93. HMR 2703 (HMR_2703)
   docosanoylcarnitine [mitochondria] + L-carnitine [cytosol] -> docosanoylcarnitine [cytosol] + L-carnitine [mitochondria]
   Genes: SLC25A20 or SLC25A29 or SLC22A4

94. (reversible) (HMR_2706_REV)
   docosenoylcarnitine [cytosol] + L-carnitine [mitochondria] -> docosenoylcarnitine [mitochondria] + L-carnitine [cytosol]
   Genes: SLC25A20 or SLC25A29 or SLC22A4

95. HMR 2706 (HMR_2706)
   docosenoylcarnitine [mitochondria] + L-carnitine [cytosol] -> docosenoylcarnitine [cytosol] + L-carnitine [mitochondria]
   Genes: SLC25A20 or SLC25A29 or SLC22A4

96. (reversible) (HMR_2709_REV)
   docosenoylcarnitine(11) [cytosol] + L-carnitine [mitochondria] -> docosenoylcarnitine(11) [mitochondria] + L-carnitine [cytosol]
   Genes: SLC25A20 or SLC25A29 or SLC22A4

97. HMR 2709 (HMR_2709)
   docosenoylcarnitine(11) [mitochondria] + L-carnitine [cytosol] -> docosenoylcarnitine(11) [cytosol] + L-carnitine [mitochondria]
   Genes: SLC25A20 or SLC25A29 or SLC22A4

98. (reversible) (HMR_2712_REV)
   L-carnitine [mitochondria] + octadecatrienoylcarnitine [cytosol] -> L-carnitine [cytosol] + octadecatrienoylcarnitine [mitochondria]
   Genes: SLC25A20 or SLC25A29 or SLC22A4

99. HMR 2712 (HMR_2712)
   L-carnitine [cytosol] + octadecatrienoylcarnitine [mitochondria] -> L-carnitine [mitochondria] + octadecatrienoylcarnitine [cytosol]
   Genes: SLC25A20 or SLC25A29 or SLC22A4

100. (reversible) (HMR_2731_REV)
   docosahexaenoylcarnitine [cytosol] + L-carnitine [mitochondria] -> docosahexaenoylcarnitine [mitochondria] + L-carnitine [cytosol]
   Genes: SLC25A20 or SLC25A29 or SLC22A4

101. HMR 2731 (HMR_2731)
   docosahexaenoylcarnitine [mitochondria] + L-carnitine [cytosol] -> docosahexaenoylcarnitine [cytosol] + L-carnitine [mitochondria]
   Genes: SLC25A20 or SLC25A29 or SLC22A4

102. (reversible) (HMR_2744_REV)
   L-carnitine [mitochondria] + linoleic-carnitine [cytosol] -> L-carnitine [cytosol] + linoleic-carnitine [mitochondria]
   Genes: SLC25A20 or SLC25A29 or SLC22A4

103. HMR_2744
   L-carnitine [cytosol] + linoleic-carnitine [mitochondria] -> L-carnitine [mitochondria] + linoleic-carnitine [cytosol]
   Genes: SLC25A20 or SLC25A29 or SLC22A4

104. (reversible) (HMR_2748_REV)
   gamma-linolenoylcarnitine [cytosol] + L-carnitine [mitochondria] -> gamma-linolenoylcarnitine [mitochondria] + L-carnitine [cytosol]
   Genes: SLC25A20 or SLC25A29 or SLC22A4

105. HMR_2748
   gamma-linolenoylcarnitine [mitochondria] + L-carnitine [cytosol] -> gamma-linolenoylcarnitine [cytosol] + L-carnitine [mitochondria]
   Genes: SLC25A20 or SLC25A29 or SLC22A4

106. (reversible) (HMR_2753_REV)
   eicosatrienoylcarnitine [cytosol] + L-carnitine [mitochondria] -> eicosatrienoylcarnitine [mitochondria] + L-carnitine [cytosol]
   Genes: SLC25A20 or SLC25A29 or SLC22A4

107. HMR 2753 (HMR_2753)
   eicosatrienoylcarnitine [mitochondria] + L-carnitine [cytosol] -> eicosatrienoylcarnitine [cytosol] + L-carnitine [mitochondria]
   Genes: SLC25A20 or SLC25A29 or SLC22A4

108. (reversible) (HMR_2757_REV)
   arachidonyl-carnitine [cytosol] + L-carnitine [mitochondria] -> arachidonyl-carnitine [mitochondria] + L-carnitine [cytosol]
   Genes: SLC25A20 or SLC25A29 or SLC22A4

109. HMR 2757 (HMR_2757)
   arachidonyl-carnitine [mitochondria] + L-carnitine [cytosol] -> arachidonyl-carnitine [cytosol] + L-carnitine [mitochondria]
   Genes: SLC25A20 or SLC25A29 or SLC22A4

110. (reversible) (HMR_2760_REV)
   L-carnitine [mitochondria] + ocosatetraenoylcarnitine [cytosol] -> L-carnitine [cytosol] + ocosatetraenoylcarnitine [mitochondria]
   Genes: SLC25A20 or SLC25A29 or SLC22A4

111. HMR 2760 (HMR_2760)
   L-carnitine [cytosol] + ocosatetraenoylcarnitine [mitochondria] -> L-carnitine [mitochondria] + ocosatetraenoylcarnitine [cytosol]
   Genes: SLC25A20 or SLC25A29 or SLC22A4

112. (reversible) (HMR_2769_REV)
   eicosadienoylcarnitine [cytosol] + L-carnitine [mitochondria] -> eicosadienoylcarnitine [mitochondria] + L-carnitine [cytosol]
   Genes: SLC25A20 or SLC25A29 or SLC22A4